One subsystem of EMBL GEMs Bilophila wadsworthia ATCC 49260, a genome-scale metabolic model of Bilophila wadsworthia ATCC 49260: 65 reactions and 82 genes.
The model file names no subsystems; reactions are grouped by the subsystem or pathway that their identifiers have in BiGG, VMH, KEGG or MetaCyc, so a group may be only a fragment of its pathway.

1. 2 Phosphoglycolate transport inout via proton symport
   H+ [extracellular space] + 2-Phosphoglycolate [extracellular space] ⇌ 2-Phosphoglycolate [cytosol] + H+ [cytosol]

2. 3  AMP transport inout via proton symport
   3'-AMP [extracellular space] + H+ [extracellular space] ⇌ H+ [cytosol] + 3'-AMP [cytosol]

3. 3  CMP transport in via proton symport
   3'-cmp [extracellular space] + H+ [extracellular space] ⇌ H+ [cytosol] + 3'-cmp [cytosol]

4. Guanosine 3  phsophate transport inout via proton symport
   3'-GMP [extracellular space] + H+ [extracellular space] ⇌ H+ [cytosol] + 3'-GMP [cytosol]

5. 3  UMP transport in via proton symport
   3'-UMP [extracellular space] + H+ [extracellular space] ⇌ H+ [cytosol] + 3'-UMP [cytosol]

6. L arabinitol transport via passive diffusion
   L Arabinitol [extracellular space] ⇌ L Arabinitol [cytosol]

7. 4 aminobenzoate extracellular to cytosol
   4-Aminobenzoate [extracellular space] ⇌ 4-Aminobenzoate [cytosol]

8. L-alanine transport via ABC system
   ATP [cytosol] + H2O [cytosol] + L-Alanine [extracellular space] → ADP [cytosol] + L-Alanine [cytosol] + H+ [cytosol] + Phosphate [cytosol]
   Genes: (WCP94_RS08200 [WP_005028560_1] and WCP94_RS08215 [WP_005028566_1] and WP_029436088.1 and WP_029436089.1 and WP_029436090.1) or (WP_005029718.1 and WCP94_RS16850 [WP_005029723_1] and WCP94_RS17475 [WP_016360456_1] and WCP94_RS16855 [WP_029434716_1] and WP_029434717.1)

9. L-arabinose transport via proton symport
   L-Arabinose [extracellular space] + H+ [extracellular space] ⇌ L-Arabinose [cytosol] + H+ [cytosol]
   Genes: WP_029435568.1

10. L asparagine reversible transport via proton symport
   L-Asparagine [extracellular space] + H+ [extracellular space] ⇌ L-Asparagine [cytosol] + H+ [cytosol]

11. L aspartate reversible transport via proton symport
   L-Aspartate [extracellular space] + H+ [extracellular space] ⇌ L-Aspartate [cytosol] + H+ [cytosol]
   Genes: WP_016360843.1

12. Beta Alanine transport in via proton symport
   Beta-Alanine [extracellular space] + H+ [extracellular space] → Beta-Alanine [cytosol] + H+ [cytosol]

13. Cadmium transport out via ABC system, EC 3.6.3.46
   ATP [cytosol] + Cadmium [cytosol] + H2O [cytosol] → ADP [cytosol] + H+ [cytosol] + Phosphate [cytosol] + Cadmium [extracellular space]
   Genes: WP_029434691.1 or WP_029436268.1

14. Choline sulfate transport in via ABC system
   ATP [cytosol] + H2O [cytosol] + Choline sulfate [extracellular space] → ADP [cytosol] + H+ [cytosol] + Phosphate [cytosol] + Choline sulfate [cytosol]

15. Citrate transport in via Ni complex
   Citrate [extracellular space] + H+ [extracellular space] + Nickel [extracellular space] → Citrate [cytosol] + H+ [cytosol] + Nickel [cytosol]

16. Cobalt (Co+2) transport via diffusion (extracellular to cytoplasm)
   Co2+ [cytosol] ⇌ Co2+ [extracellular space]
   Genes: WP_005029025.1

17. Copper export via ATPase, EC 3.6.3.4
   ATP [cytosol] + Cu2+ [cytosol] + H2O [cytosol] → ADP [cytosol] + H+ [cytosol] + Phosphate [cytosol] + Cu2+ [extracellular space]
   Genes: WP_029435852.1

18. D-alanine transport via proton symport
   D-Alanine [extracellular space] + H+ [extracellular space] ⇌ D-Alanine [cytosol] + H+ [cytosol]
   Genes: WP_005028492.1 or WP_029436101.1

19. Dodecanoate transport via proton symport
   Dodecanoate (n-C12:0) [periplasm] + H+ [periplasm] → Dodecanoate (n-C12:0) [cytosol] + H+ [cytosol]

20. Dipeptide transport via ABC system  cgly
   ATP [cytosol] + H2O [cytosol] + Cys-Gly [extracellular space] → ADP [cytosol] + Cys-Gly [cytosol] + H+ [cytosol] + Phosphate [cytosol]
   Genes: WP_005024079.1 and WP_009368832.1 and WP_029434502.1 and WP_029434907.1

21. D-serine transport via proton symport
   H+ [extracellular space] + D-Serine [extracellular space] ⇌ H+ [cytosol] + D-Serine [cytosol]
   Genes: WP_029436101.1

22. Iron (II) transport via ABC system
   ATP [cytosol] + H2O [cytosol] + Fe2+ [extracellular space] → ADP [cytosol] + Fe2+ [cytosol] + H+ [cytosol] + Phosphate [cytosol]
   Genes: WP_029437067.1 or (WP_029434692.1 and WP_081847626.1)

23. Iron (III) transport via ABC system, EC 3.6.3.30
   ATP [cytosol] + H2O [cytosol] + Fe3+ [extracellular space] → ADP [cytosol] + Fe3+ [cytosol] + H+ [cytosol] + Phosphate [cytosol]
   Genes: WP_005027175.1 and WP_005027178.1 and WP_029434880.1

24. D-gluconate transport via proton symport, reversible
   D-Gluconate [extracellular space] + H+ [extracellular space] ⇌ D-Gluconate [cytosol] + H+ [cytosol]
   Genes: WP_005027559.1 or WP_016361093.1

25. L-glutamine transport via ABC system, EC 3.6.3.21
   ATP [cytosol] + H2O [cytosol] + L-Glutamine [extracellular space] → ADP [cytosol] + L-Glutamine [cytosol] + H+ [cytosol] + Phosphate [cytosol]
   Genes: WCP94_RS04975 [WP_005027783_1] and glnH [WP_005028330_1] and WCP94_RS07485 [WP_005028332_1]

26. L-glutamate transport via ABC system, EC 3.6.3.21
   ATP [cytosol] + H2O [cytosol] + L-Glutamate [extracellular space] → ADP [cytosol] + L-Glutamate [cytosol] + H+ [cytosol] + Phosphate [cytosol]
   Genes: WCP94_RS10680 [WP_005025934_1] and WCP94_RS10685 [WP_005025936_1]

27. L glutamate transport via proton symport  reversible
   L-Glutamate [extracellular space] + H+ [extracellular space] ⇌ L-Glutamate [cytosol] + H+ [cytosol]
   Genes: WP_005023816.1 or WP_016360843.1 or WP_029436302.1

28. Na+/glutamate symport
   L-Glutamate [extracellular space] + Sodium [extracellular space] → L-Glutamate [cytosol] + Sodium [cytosol]
   Genes: WP_016360843.1 or WP_029436302.1

29. Glycine betaine transport via proton symport, reversible
   Glycine betaine [extracellular space] + H+ [extracellular space] ⇌ Glycine betaine [cytosol] + H+ [cytosol]
   Genes: WP_005030617.1 or WP_029434955.1

30. Sn-Glycerol 3-phosphate transport via ABC system, EC 3.6.3.20
   ATP [cytosol] + H2O [cytosol] + Glycerol 3-phosphate [extracellular space] → ADP [cytosol] + Glycerol 3-phosphate [cytosol] + H+ [cytosol] + Phosphate [cytosol]
   Genes: ugpE [WP_005024883_1] and ugpB [WP_029436072_1] and WP_029436074.1 and WP_051643850.1

31. Hexadecanoate transport via proton symport
   H+ [periplasm] + Hexadecanoate (n-C16:0) [periplasm] → H+ [cytosol] + Hexadecanoate (n-C16:0) [cytosol]

32. Indoleacetaldehyde transport  extracellular
   Indole 3 acetaldehyde [cytosol] ⇌ Indole 3 acetaldehyde [extracellular space]

33. L-isoleucine transport via ABC system
   ATP [cytosol] + H2O [cytosol] + L-Isoleucine [extracellular space] → ADP [cytosol] + H+ [cytosol] + L-Isoleucine [cytosol] + Phosphate [cytosol]
   Genes: (WCP94_RS08200 [WP_005028560_1] and WCP94_RS08215 [WP_005028566_1] and WP_029436088.1 and WP_029436089.1 and WP_029436090.1) or (WP_005029718.1 and WCP94_RS16850 [WP_005029723_1] and WCP94_RS17475 [WP_016360456_1] and WCP94_RS16855 [WP_029434716_1] and WP_029434717.1)

34. Inositol transport in via proton symport
   H+ [extracellular space] + Myo-Inositol [extracellular space] ⇌ H+ [cytosol] + Myo-Inositol [cytosol]
   Genes: WP_005030601.1

35. Potassium ABC transporter, EC 3.6.3.12
   ATP [cytosol] + H2O [cytosol] + Potassium [extracellular space] → ADP [cytosol] + H+ [cytosol] + Potassium [cytosol] + Phosphate [cytosol]
   Genes: WP_005030365.1 and kdpC [WP_009380019_1] and WP_009380020.1

36. L-leucine transport via ABC system
   ATP [cytosol] + H2O [cytosol] + L-Leucine [extracellular space] → ADP [cytosol] + H+ [cytosol] + L-Leucine [cytosol] + Phosphate [cytosol]
   Genes: (WCP94_RS08200 [WP_005028560_1] and WCP94_RS08215 [WP_005028566_1] and WP_029436088.1 and WP_029436089.1 and WP_029436090.1) or (WCP94_RS08200 [WP_005028560_1] and WCP94_RS08215 [WP_005028566_1] and WP_029436089.1 and WP_029436090.1 and WP_029436741.1) or (WP_005029718.1 and WCP94_RS16850 [WP_005029723_1] and WCP94_RS17475 [WP_016360456_1] and WCP94_RS16855 [WP_029434716_1] and WP_029434717.1)

37. L lysine transport out via proton antiport reversible
   L-Lysine [cytosol] + H+ [extracellular space] → H+ [cytosol] + L-Lysine [extracellular space]
   Genes: WP_005026181.1

38. Malate HNa lactate antiporter
   L-Lactate [cytosol] + Sodium [cytosol] + 2 H+ [extracellular space] + L-Malate [extracellular space] → 2 H+ [cytosol] + L-Malate [cytosol] + L-Lactate [extracellular space] + Sodium [extracellular space]
   Genes: WP_029434893.1

39. Na+/malate symporter
   L-Malate [extracellular space] + Sodium [extracellular space] → L-Malate [periplasm] + Sodium [periplasm]
   Genes: WP_005023936.1

40. MAN1P transport inout via proton symport
   H+ [extracellular space] + D-Mannose 1-phosphate [extracellular space] ⇌ H+ [cytosol] + D-Mannose 1-phosphate [cytosol]

41. L-methionine transport via ABC system
   ATP [cytosol] + H2O [cytosol] + L-Methionine [extracellular space] → ADP [cytosol] + H+ [cytosol] + L-Methionine [cytosol] + Phosphate [cytosol]
   Genes: WP_005026606.1 and WP_005026608.1 and WP_005026610.1

42. Magnesium transport in/out via permease (no H+)
   Magnesium [extracellular space] → Magnesium [cytosol]
   Genes: WP_005029025.1 or WP_029436059.1

43. Molybdate transport via ABC system, EC 3.6.3.29
   ATP [cytosol] + H2O [cytosol] + Molybdate [extracellular space] → ADP [cytosol] + H+ [cytosol] + Molybdate [cytosol] + Phosphate [cytosol]
   Genes: modB [WP_009733508_1] and WP_029436722.1 and WP_029436723.1 and WP_034507173.1

44. Methanesulfonate transport via ABC system
   ATP [cytosol] + H2O [cytosol] + Methanesulfonate [extracellular space] → ADP [cytosol] + H+ [cytosol] + Methanesulfonate [cytosol] + Phosphate [cytosol]
   Genes: WP_005027634.1 and WP_005028983.1 and WP_029434424.1

45. Nitrate transport in via nitrite antiport
   Nitrite [cytosol] + Nitrate [extracellular space] → Nitrate [cytosol] + Nitrite [extracellular space]

46. O-antigen unit (O5) translocase
   H+ [periplasm] + Undecaprenyl diphosphate galactose-rhamnose-mannose-abequose-acetyl [cytosol] → H+ [cytosol] + Undecaprenyl diphosphate galactose-rhamnose-mannose-abequose-acetyl [periplasm]

47. O-antigen unit (O5) translocase
   Undecaprenyl diphosphate galactose-rhamnose-mannose-abequose-acetyl [periplasm] → Undecaprenyl diphosphate galactose-rhamnose-mannose-abequose-acetyl [extracellular space]

48. Octadecanoate transport via proton symport
   H+ [periplasm] + Octadecanoate (n-C18:0) [periplasm] → H+ [cytosol] + Octadecanoate (n-C18:0) [cytosol]
   Genes: WP_005026757.1

49. Octadecenoate transport via proton symport
   H+ [periplasm] + Octadecenoate (n-C18:1) [periplasm] → H+ [cytosol] + Octadecenoate (n-C18:1) [cytosol]
   Genes: WP_005026757.1

50. PACt2r
   H+ [extracellular space] + Phenylacetic acid [extracellular space] ⇌ H+ [cytosol] + Phenylacetic acid [cytosol]

51. Phosphate transport via ABC system, EC 3.6.3.27
   ATP [cytosol] + H2O [cytosol] + Phosphate [extracellular space] → ADP [cytosol] + H+ [cytosol] + 2 Phosphate [cytosol]
   Genes: WP_005026004.1 or (WP_005026004.1 and WP_005026011.1 and WCP94_RS10860 [WP_009379451_1] and pstA [WP_016360775_1])

52. Phosphate transport in/out via three Na+ symporter
   3 Sodium [extracellular space] + Phosphate [extracellular space] → 3 Sodium [cytosol] + Phosphate [cytosol]
   Genes: WP_005029826.1

53. Putrescine transport via ABC system, EC 3.6.3.31
   ATP [cytosol] + H2O [cytosol] + Putrescine [extracellular space] → ADP [cytosol] + H+ [cytosol] + Phosphate [cytosol] + Putrescine [cytosol]
   Genes: WP_005027979.1 and WP_005027980.1 and WP_005027981.1 and WP_029436774.1

54. Raffinose transport in via proton symport
   H+ [extracellular space] + Raffinose [extracellular space] → H+ [cytosol] + Raffinose [cytosol]

55. Ferredoxin:NAD oxidoreductase ( 2 protons traslocation)
   3 H+ [cytosol] + NAD+ [cytosol] + Ferredoxin (reduced form 4:2) [cytosol] → NADH [cytosol] + 2 H+ [extracellular space] + Ferredoxin (oxidized form 4:2) [cytosol]
   Genes: WP_005024917.1 and WP_005026515.1 and WP_005026519.1 and WP_005026522.1 and WP_029434347.1 and WP_029434348.1

56. Sulfate transport in via proton symport
   H+ [extracellular space] + Sulfate [extracellular space] → H+ [cytosol] + Sulfate [cytosol]
   Genes: WP_029434547.1 or WP_029436258.1

57. Spermidine transport via ABC system, EC 3.6.3.31
   ATP [cytosol] + H2O [cytosol] + Spermidine [extracellular space] → ADP [cytosol] + H+ [cytosol] + Phosphate [cytosol] + Spermidine [cytosol]
   Genes: WP_005027979.1 and WP_005027980.1 and WP_005027981.1 and WP_029436774.1

58. Sulfur diffusion
   Sulfur [extracellular space] ⇌ Sulfur [cytosol]
   Genes: none (spontaneous)

59. Sucrose transport via PEP:Pyr PTS
   Phosphoenolpyruvate [cytosol] + Sucrose [extracellular space] → Pyruvate [cytosol] + Sucrose 6-phosphate [cytosol]

60. Sulfate transport via ABC system, EC 3.6.3.25
   ATP [cytosol] + H2O [cytosol] + Sulfate [extracellular space] → ADP [cytosol] + H+ [cytosol] + Phosphate [cytosol] + Sulfate [cytosol]
   Genes: modB [WP_009733508_1] and WP_029436722.1 and WP_029436723.1 and WP_034507173.1

61. Tartrate/succinate antiporter
   Succinate [cytosol] + L-tartrate [extracellular space] ⇌ L-tartrate [cytosol] + Succinate [extracellular space]
   Genes: WP_029435744.1

62. Thiosulfate transport via ABC system, EC 3.6.3.25
   ATP [cytosol] + H2O [cytosol] + Thiosulfate [extracellular space] → ADP [cytosol] + H+ [cytosol] + Phosphate [cytosol] + Thiosulfate [cytosol]
   Genes: modB [WP_009733508_1] and WP_029436722.1 and WP_029436723.1 and WP_034507173.1

63. Tetradecanoate transport via proton symport
   H+ [periplasm] + Tetradecanoate (n-C14:0) [periplasm] → H+ [cytosol] + Tetradecanoate (n-C14:0) [cytosol]

64. Uracil transport in via proton symport
   H+ [extracellular space] + Uracil [extracellular space] → H+ [cytosol] + Uracil [cytosol]
   Genes: WP_029435474.1

65. L-valine transport via ABC system
   ATP [cytosol] + H2O [cytosol] + L-Valine [extracellular space] → ADP [cytosol] + H+ [cytosol] + Phosphate [cytosol] + L-Valine [cytosol]
   Genes: (WCP94_RS08200 [WP_005028560_1] and WCP94_RS08215 [WP_005028566_1] and WP_029436088.1 and WP_029436089.1 and WP_029436090.1) or (WP_005029718.1 and WCP94_RS16850 [WP_005029723_1] and WCP94_RS17475 [WP_016360456_1] and WCP94_RS16855 [WP_029434716_1] and WP_029434717.1)

Genes: WCP94_RS08200, WCP94_RS08215, WP_029436088.1, WP_029436089.1, WP_029436090.1, WP_005029718.1, WCP94_RS16850, WCP94_RS17475, WCP94_RS16855, WP_029434717.1, WP_029435568.1, WP_016360843.1, WP_029434691.1, WP_029436268.1, WP_005029025.1, WP_029435852.1, WP_005028492.1, WP_029436101.1, WP_005024079.1, WP_009368832.1, WP_029434502.1, WP_029434907.1, WP_029437067.1, WP_029434692.1, WP_081847626.1, WP_005027175.1, WP_005027178.1, WP_029434880.1, WP_005027559.1, WP_016361093.1, WCP94_RS04975, glnH, WCP94_RS07485, WCP94_RS10680, WCP94_RS10685, WP_005023816.1, WP_029436302.1, WP_005030617.1, WP_029434955.1, ugpE, ugpB, WP_029436074.1, WP_051643850.1, WP_005030601.1, WP_005030365.1, kdpC, WP_009380020.1, WP_029436741.1, WP_005026181.1, WP_029434893.1, WP_005023936.1, WP_005026606.1, WP_005026608.1, WP_005026610.1, WP_029436059.1, modB, WP_029436722.1, WP_029436723.1, WP_034507173.1, WP_005027634.1, WP_005028983.1, WP_029434424.1, WP_005026757.1, WP_005026004.1, WP_005026011.1, WCP94_RS10860, pstA, WP_005029826.1, WP_005027979.1, WP_005027980.1, WP_005027981.1, WP_029436774.1, WP_005024917.1, WP_005026515.1, WP_005026519.1, WP_005026522.1, WP_029434347.1, WP_029434348.1, WP_029434547.1, WP_029436258.1, WP_029435744.1, WP_029435474.1

Subsystem: Transport